One subsystem of NP_bin_27_pep (JianfengLiu1/Biohydrogen_GEMs_iMeta), a genome-scale metabolic model of an organism or community that the file does not name: 3 reactions and 2 genes.
The model file names no subsystems; reactions are grouped by the subsystem or pathway that their identifiers have in BiGG, VMH, KEGG or MetaCyc, so a group may be only a fragment of its pathway.

1. Fatty acid  CoA ligase  hexadecanoate, EC 6.2.1.3
   ATP + CoA + Hexadecanoate (n-C16:0) → AMP + Palmitoyl-CoA (n-C16:0CoA) + Diphosphate  (cytosol)
   Genes: NP_bin_27_GM000692 or NP_bin_27_GM001541

2. Fatty acid  CoA ligase  hexadecenoate
   ATP + CoA + Hexadecenoate (n-C16:1) → AMP + Hexadecenoyl-CoA (n-C16:1CoA) + Diphosphate  (cytosol)
   Genes: NP_bin_27_GM000692 or NP_bin_27_GM001541

3. Fatty acid  CoA ligase  octadecenoate
   ATP + CoA + Octadecenoate (n-C18:1) → AMP + Octadecenoyl-CoA (n-C18:1CoA) + Diphosphate  (cytosol)
   Genes: NP_bin_27_GM000692 or NP_bin_27_GM001541

Subsystem: Fatty acid activation